Ethylbenzene degradation in Arthrobacter sp. (strain FB24)
Subsystem of Path2Models BMID000000141785, a genome-scale metabolic model of Arthrobacter sp. (strain FB24). It holds 2 reactions and 4 genes.
The model assigns no subsystems; reactions are grouped by the KEGG pathway of their KEGG reaction, so a group may be only a fragment of its pathway. Arrows are two-way because the pipeline did not curate directions.

1. R05506 (MNXR59866_i), EC 2.3.1.-, 2.3.1.16
   CoA + 3-oxo-3-phenylpropionyl-CoA ⇌ acetyl-CoA(4-) + benzoyl-CoA  (intracellular)
   Genes: Arth_1655

2. R05440 (MNXR16109_i), EC 1.14.12.-
   H(+) + NADH(2-) + ethylbenzene + dioxygen ⇌ cis-1,2-dihydro-3-ethylcatechol + NAD(+)  (intracellular)
   Genes: Arth_1999 or Arth_2105 or Arth_4345